TBhypo3838 (celawson87/reverseEcology): genome-scale metabolic model of an organism or community that the file does not name
File TBhypo3838.xml in the GitHub repository celawson87/reverseEcology.

The model has 310 reactions, 454 metabolites and 120 genes. Metabolites by compartment: cytosol 424, extracellular 30.
The model file names no subsystems; reactions are grouped by the subsystem or pathway that their identifiers have in BiGG, VMH, KEGG or MetaCyc, so a group may be only a fragment of its pathway.

Subsystems (reactions, genes):
- Reactions with no subsystem: 126, 36
- Transport: 32, 13
- Purine metabolism: 21, 9
- Pyrimidine metabolism: 17, 14
- Folate biosynthesis: 11, 7
- Fatty acid biosynthesis: 11, 3
- Cysteine and methionine metabolism: 8, 6
- Citrate cycle (TCA cycle): 6, 5
- Arginine and proline metabolism: 6, 4
- Phenylalanine, tyrosine and tryptophan biosynthesis: 6, 5
- Glycolysis / Gluconeogenesis: 6, 5
- Nicotinate and nicotinamide metabolism: 5, 4
- One carbon pool by folate: 4, 2
- Pentose phosphate pathway: 4, 4
- Alanine, aspartate and glutamate metabolism: 3, 3
- Starch and sucrose metabolism: 3, 2
- Glycine, serine and threonine metabolism: 3, 4
- Porphyrin and chlorophyll metabolism: 3, 3
- Tryptophan metabolism: 3, 3
- Pentose and glucuronate interconversions: 2, 2
- Histidine metabolism: 2, 3
- Riboflavin metabolism: 2, 1
- Vitamin B6 metabolism: 2, 2
- Ubiquinone and other terpenoid-quinone biosynthesis: 2, 2
- long-chain fatty acid activation: 2, 1
- aerobic respiration I (cytochrome c): 2, 3
- Galactose metabolism: 1, 1
- Phenylalanine metabolism: 1, 1
- Thiamine metabolism: 1, 1
- Fructose and mannose metabolism: 1, 1
- pentose phosphate pathway (oxidative branch) I: 1, 1
- Peptidoglycan biosynthesis: 1, 1
- Pyruvate metabolism: 1, 1
- superpathway of chorismate metabolism: 1, 2
- Amino sugar and nucleotide sugar metabolism: 1, 1
- beta-Alanine metabolism: 1, 1
- Pantothenate and CoA biosynthesis: 1, 1
- Butanoate metabolism: 1, 1
- Glutathione metabolism: 1, 1
- Terpenoid backbone biosynthesis: 1, 1
- Tyrosine metabolism: 1, 1
- superpathway of histidine, purine, and pyrimidine biosynthesis: 1, 2
- Glycerolipid metabolism: 1, 1
- Carbon fixation pathways in prokaryotes: 1, 2